One subsystem of MD3 (SystemsBioinformatics/pub-data), a genome-scale metabolic model of Lactiplantibacillus plantarum WCFS1: 9 reactions and 8 genes.

1. L-methionine-R-sulfoxide reductase, EC 1.8.4.11, 1.8.4.13, 1.8.4.14
   L-methionine-R-sulfoxide + Reduced thioredoxin -> H2O + L-Methionine + Oxidized thioredoxin  (cytosol)
   Genes: lp_2270

2. Methionine transaminase, EC 2.6.1.5, 2.6.1.57
   4-Methylthio-2-oxobutanoate + L-Glutamate <-> 2-Oxoglutarate + H+ + L-Methionine  (cytosol)
   Genes: lp_1280

3. L-amino acid N-acyltransferase
   Acetyl-CoA + L-Methionine <-> N-Acetylmethionine + CoA + H+  (cytosol)
   Genes: lp_3187

4. Methionine g lyase, EC 4.4.1.11
   H2O + L-Methionine -> 2-Oxobutanoate + Methanethiol + Ammonium  (cytosol)
   Genes: lp_0255

5. L-methionine-S-oxide reductase, EC 1.8.4.11, 1.8.4.13, 1.8.4.14
   L-Methionine Sulfoxide + Reduced thioredoxin -> H2O + L-Methionine + Oxidized thioredoxin  (cytosol)
   Genes: lp_2270

6. S-ribosylhomocysteine cleavage enzyme, EC 4.4.1.21
   S-Ribosyl-L-homocysteine -> 4,5-dihydroxy-2,3-pentanedione + L-Homocysteine  (cytosol)
   Genes: lp_0774

7. Homocysteine Methyltransferase, EC 2.1.1.10
   L-Homocysteine + S-Methyl-L-methionine -> H+ + 2 L-Methionine  (cytosol)
   Genes: lp_1298

8. Homocysteine S-methyltransferase, EC 2.1.1.-, 2.1.1.10
   S-Adenosyl-L-methionine + L-Homocysteine -> S-Adenosyl-L-homocysteine + H+ + L-Methionine  (cytosol)
   Genes: lp_2202

9. S-adenosylhomocysteine nucleosidase, EC 3.2.2.9
   S-Adenosyl-L-homocysteine + H2O -> Adenine + S-Ribosyl-L-homocysteine  (cytosol)
   Genes: lp_2181

Subsystem: Methionine Metabolism